Tryptophan metabolism in Acinetobacter baumannii AB 1582 8
Subsystem of AGORA2 Acinetobacter baumannii AB 1582 8, a genome-scale metabolic model of Acinetobacter baumannii AB 1582 8, version 2.01. It holds 11 reactions and 21 genes.

- 2 Acetyl-CoA <-> Acetoacetyl-CoA + CoA in the cytosol. Acetyl Coenzyme A C-Acetyltransferase (EC 2.3.1.9), encoded by (B741_RS0118025 or B741_RS0100155 or B741_RS0106920 or B741_RS0114175 or B741_RS0118070) or (B741_RS0108820 or B741_RS0114175 or B741_RS0103785 or B741_RS0112650 or B741_RS0118025 or B741_RS0106920 or B741_RS0100155 or B741_RS0118070). Rhea 21039; KEGG R00238; MetaNetX MNXR95194.
- chorismate + L-glutamine -> anthranilate + L-glutamate + H+ + Pyruvate in the cytosol. anthranilate synthase (EC 4.1.3.27), encoded by 1221245.3.1075_1.peg or 1221245.3.1428_2.peg. MetaNetX MNXR32743.
- anthranilate + 5-Phospho-alpha-D-ribose 1-diphosphate -> Diphosphate + N-(5-Phospho-D-ribosyl)anthranilate in the cytosol. anthranilate phosphoribosyltransferase (EC 2.4.2.18), encoded by 1221245.3.1425_5.peg. MetaNetX MNXR68365.
- N-(5-Phospho-D-ribosyl)anthranilate <-> 1-(2-Carboxyphenylamino)-1-deoxy-D-ribulose 5-phosphate in the cytosol. phosphoribosylanthranilate isomerase (EC 5.3.1.24), encoded by 1221245.3.3389_6.peg. MetaNetX MNXR4422.
- 1-(2-Carboxyphenylamino)-1-deoxy-D-ribulose 5-phosphate + H+ -> C-(3-Indolyl)-glycerol 3-phosphate + CO2 + H2O in the cytosol. indole-3-glycerol-phosphate synthase (EC 4.1.1.48), encoded by 1221245.3.1424_9.peg. MetaNetX MNXR3091.
- C-(3-Indolyl)-glycerol 3-phosphate + L-serine -> Glyceraldehyde 3-phosphate + H2O + L-tryptophan in the cytosol. tryptophan synthase (indoleglycerol phosphate) (EC 4.2.1.20), encoded by 1221245.3.3390_11.peg or 1221245.3.3396_10.peg. MetaNetX MNXR7565.
- C-(3-Indolyl)-glycerol 3-phosphate <-> Glyceraldehyde 3-phosphate + Indole in the cytosol. (1S,2R)-1-C-(indol-3-yl)glycerol 3-phosphate (EC 4.2.1.20), encoded by B741_RS0117945 and B741_RS0117920. MetaNetX MNXR9546.
- Indole + L-serine -> H2O + L-tryptophan in the cytosol. tryptophan synthase (indole) (EC 4.2.1.122, 4.2.1.20), encoded by B741_RS0117945 and B741_RS0117920.
- chorismate + Ammonium -> anthranilate + H2O + H+ + Pyruvate in the cytosol. anthranilate synthase 2 (EC 4.1.3.27), encoded by B741_RS0105785 and B741_RS0107660. MetaNetX MNXR81688.
- N-formyl-L-kynurenine + H2O -> L-kynurenine + Formate + H+ in the cytosol. N-Formyl-L-Kynurenine Amidohydrolase (EC 3.5.1.9), encoded by B741_RS0101960. Rhea 13012; KEGG R01959; MetaNetX MNXR99596.
- H2O + 3-hydroxy-L-kynurenine -> 3-hydroxyanthranilate + L-alanine in the cytosol. 3-Hydroxy-L-Kynurenine Hydrolase (EC 3.7.1.3), encoded by B741_RS0101970. Rhea 25146; KEGG R02668; MetaNetX MNXR100656.

Genes: B741_RS0118025, B741_RS0100155, B741_RS0106920, B741_RS0114175, B741_RS0118070, B741_RS0108820, B741_RS0103785, B741_RS0112650, 1221245.3.1425_5.peg, 1221245.3.1075_1.peg, 1221245.3.1428_2.peg, B741_RS0105785, B741_RS0107660, B741_RS0101960, B741_RS0101970, 1221245.3.1424_9.peg, 1221245.3.3389_6.peg, 1221245.3.3390_11.peg, 1221245.3.3396_10.peg, B741_RS0117945, B741_RS0117920